# Cardiolipin Biosynthesis CL(a-13:0/a-21:0/i-21:0/i-16:0)[rac] (SMP0423700)

Organism: Mus musculus
Category: Metabolite Pathway / Metabolic

## Summary
Cardiolipin (CL) is an important component of the inner mitochondrial membrane where it constitutes about 20% of the total lipid composition. It is essential for the optimal function of numerous enzymes that are involved in mitochondrial energy metabolism (Wikipedia). Cardiolipin biosynthesis occurs mainly in the mitochondria, but there also exists an alternative synthesis route for CDP-diacylglycerol that takes place in the endoplasmic reticulum. This second route may supplement this pathway. All membrane-localized enzymes are coloured dark green in the image. First, dihydroxyacetone phosphate (or glycerone phosphate) from glycolysis is used by the cytosolic enzyme glycerol-3-phosphate dehydrogenase [NAD(+)] to synthesize sn-glycerol 3-phosphate. Second, the mitochondrial outer membrane enzyme glycerol-3-phosphate acyltransferase esterifies an acyl-group to the sn-1 position of sn-glycerol 3-phosphate to form 1-acyl-sn-glycerol 3-phosphate (lysophosphatidic acid or LPA). Third, the enzyme 1-acyl-sn-glycerol-3-phosphate acyltransferase converts LPA into phosphatidic acid (PA or 1,2-diacyl-sn-glycerol 3-phosphate) by esterifying an acyl-group to the sn-2 position of the glycerol backbone. PA is then transferred to the inner mitochondrial membrane to continue cardiolipin synthesis. Fourth, magnesium-dependent phosphatidate cytidylyltransferase catalyzes the conversion of PA into CDP-diacylglycerol. Fifth, CDP-diacylglycerol--glycerol-3-phosphate 3-phosphatidyltransferase synthesizes phosphatidylglycerophosphate (PGP). Sixth, phosphatidylglycerophosphatase and protein-tyrosine phosphatase dephosphorylates PGP to form phosphatidylglycerol (PG). Last, cardiolipin synthase catalyzes the synthesis of cardiolipin by transferring a phosphatidyl group from a second CDP-diacylglycerol to PG. It requires a divalent metal cation cofactor.

## Proteins
Glycerol-3-phosphate dehydrogenase [NAD(+)], cytoplasmic (Gpd1, P13707); Glycerol-3-phosphate dehydrogenase [NAD(+)], cytoplasmic (Gpd1, Q5DTS5); 1-Acyl-sn-glycerol-3-phosphate acyltransferase epsilon (Agpat5, Q9D1E8); 1-acyl-sn-glycerol-3-phosphate acyltransferase epsilon (Agpat5, Q8CGN6); Phosphatidate cytidylyltransferase 2 (Cds2, Q99L43); Phosphatidate cytidylyltransferase 2 (Cds2, Q6NSU1); CDP-diacylglycerol--glycerol-3-phosphate 3-phosphatidyltransferase, mitochondrial (Pgs1, Q8BHF7); CDP-diacylglycerol--glycerol-3-phosphate 3-phosphatidyltransferase, mitochondrial (Pgs1, Q8R4R7); Phosphatidylglycerophosphatase and protein-tyrosine phosphatase 1 (Ptpmt1, Q66GT5); Phosphatidylglycerophosphatase and protein-tyrosine phosphatase 1 (Ptpmt1, Q9D622); Glycerol-3-phosphate acyltransferase; Cardiolipin synthase

## Genes in the diagram
Gpam, Crls1

## Metabolites
Anteisoheneicosanoyl-CoA; Anteisotridecanoyl-CoA; CDP-DG(a-13:0/a-21:0); CDP-DG(i-21:0/i-16:0); Coenzyme A; Cytidine monophosphate; Cytidine triphosphate; Dihydroxyacetone phosphate; Glycerol 3-phosphate; Hydrogen Ion; LysoPA(a-13:0/0:0); NAD; NADH; PA(a-13:0/a-21:0); PG(16:0/16:0); PGP(a-13:0/a-21:0); Phosphate; Pyrophosphate; Water

## Reactions among these elements
1. Dihydroxyacetone phosphate + NADH => Glycerol 3-phosphate + NAD; enzyme: Glycerol-3-phosphate dehydrogenase [NAD(+)], cytoplasmic (Gpd1)
2. Anteisotridecanoyl-CoA + Glycerol 3-phosphate => Coenzyme A + LysoPA(a-13:0/0:0); enzyme: Glycerol-3-phosphate acyltransferase
3. LysoPA(a-13:0/0:0) + Anteisoheneicosanoyl-CoA => PA(a-13:0/a-21:0) + Coenzyme A; enzyme: 1-Acyl-sn-glycerol-3-phosphate acyltransferase epsilon
4. Cytidine triphosphate + PA(a-13:0/a-21:0) => Pyrophosphate + CDP-DG(a-13:0/a-21:0); enzyme: Phosphatidate cytidylyltransferase 2
5. CDP-DG(a-13:0/a-21:0) + Glycerol 3-phosphate => PGP(a-13:0/a-21:0) + Cytidine monophosphate; enzyme: CDP-diacylglycerol--glycerol-3-phosphate 3-phosphatidyltransferase, mitochondrial

## References
PMID 3027100, PMID 3755721, PMID 3015943, PMID 1721057, PMID 16682971, PMID 16141072